AGORA2 Streptococcus equinus ATCC 9812: Fatty acid synthesis
Organism: Streptococcus equinus ATCC 9812
78 reactions and 5 genes.

1. 3-oxoacyl-[acyl-carrier-protein] synthase (n-C10:0), EC 2.3.1.41
   H+ + Malonyl-[acyl-carrier protein] + Octanoyl-ACP (n-C8:0ACP) => 3-Oxodecanoyl-[acyl-carrier protein] + acyl carrier protein + CO2  (cytosol)
   Genes: 525379.3.peg.1513 and 525379.3.peg.1518

2. 3-oxoacyl-[acyl-carrier-protein] reductase (n-C10:0), EC 1.1.1.100
   3-Oxodecanoyl-[acyl-carrier protein] + H+ + NADPH <=> (R)-3-Hydroxydecanoyl-[acyl-carrier protein] + NADP+  (cytosol)
   Genes: 525379.3.peg.1514 or 525379.3.peg.613

3. 3-hydroxyacyl-[acyl-carrier-protein] dehydratase (n-C10:0), EC 4.2.1.59
   (R)-3-Hydroxydecanoyl-[acyl-carrier protein] => H2O + trans-Dec-2-enoyl-[acyl-carrier protein]  (cytosol)
   Genes: 525379.3.peg.1511

4. 10-methyl-undecanoyl-ACPmalonyl-[acyl-carrier-protein] C-acyltransferase (decarboxylating), EC 2.3.1.41
   10-methyl-undecanoyl-ACP + H+ + Malonyl-[acyl-carrier protein] => 12-methyl-3-oxo-tridecanoyl-ACP + acyl carrier protein + CO2  (cytosol)
   Genes: 525379.3.peg.1513 and 525379.3.peg.1518

5. 12-methyl-3-oxo-tridecanoyl-ACPNADP+ oxidoreductase, EC 1.1.1.100
   12-methyl-3-oxo-tridecanoyl-ACP + H+ + NADPH <=> 12-methyl-3-hydroxy-tridecanoyl-ACP + NADP+  (cytosol)
   Genes: 525379.3.peg.1514 or 525379.3.peg.613

6. 12-methyl-3-hydroxy-tridecanoyl-ACP hydro-lyase, EC 4.2.1.59
   12-methyl-3-hydroxy-tridecanoyl-ACP => 12-methyl-trans-tridec-2-enoyl-ACP + H2O  (cytosol)
   Genes: 525379.3.peg.1511

7. 10-methyl-dodecanoyl-ACPmalonyl-[acyl-carrier-protein] C-acyltransferase (decarboxylating), EC 2.3.1.41
   10-methyl-dodecanoyl-ACP + H+ + Malonyl-[acyl-carrier protein] => 12-methyl-3-oxo-tetra-decanoyl-ACP + acyl carrier protein + CO2  (cytosol)
   Genes: 525379.3.peg.1513 and 525379.3.peg.1518

8. 12-methyl-3-oxo-tetra-decanoyl-ACPNADP+ oxidoreductase, EC 1.1.1.100
   12-methyl-3-oxo-tetra-decanoyl-ACP + H+ + NADPH <=> 12-methyl-3-hydroxy-tetra-decanoyl-ACP + NADP+  (cytosol)
   Genes: 525379.3.peg.1514 or 525379.3.peg.613

9. 12-methyl-3-hydroxy-tetra-decanoyl-ACP hydro-lyase, EC 4.2.1.59
   12-methyl-3-hydroxy-tetra-decanoyl-ACP => 12-methyl-trans-tetra-dec-2-enoyl-ACP + H2O  (cytosol)
   Genes: 525379.3.peg.1511

10. 11-methyl-dodecanoyl-ACPmalonyl-[acyl-carrier-protein] C-acyltransferase (decarboxylating), EC 2.3.1.41
   11-methyl-dodecanoyl-ACP + H+ + Malonyl-[acyl-carrier protein] => 13-methyl-3-oxo-tetra-decanoyl-ACP + acyl carrier protein + CO2  (cytosol)
   Genes: 525379.3.peg.1513 and 525379.3.peg.1518

11. 13-methyl-3-oxo-tetra-decanoyl-ACPNADP+ oxidoreductase, EC 1.1.1.100
   13-methyl-3-oxo-tetra-decanoyl-ACP + H+ + NADPH <=> 13-methyl-3-hydroxy-tetra-decanoyl-ACP + NADP+  (cytosol)
   Genes: 525379.3.peg.1514 or 525379.3.peg.613

12. 13-methyl-3-hydroxy-tetra-decanoyl-ACP hydro-lyase, EC 4.2.1.59
   13-methyl-3-hydroxy-tetra-decanoyl-ACP => 13-methyl-trans-tetra-dec-2-enoyl-ACP + H2O  (cytosol)
   Genes: 525379.3.peg.1511

13. 3-oxoacyl-[acyl-carrier-protein] synthase (n-C12:0), EC 2.3.1.41
   Decanoyl-ACP (n-C10:0ACP) + H+ + Malonyl-[acyl-carrier protein] => 3-Oxododecanoyl-[acyl-carrier protein] + acyl carrier protein + CO2  (cytosol)
   Genes: 525379.3.peg.1513 and 525379.3.peg.1518

14. 3-oxoacyl-[acyl-carrier-protein] reductase (n-C12:0), EC 1.1.1.100
   3-Oxododecanoyl-[acyl-carrier protein] + H+ + NADPH <=> (R)-3-Hydroxydodecanoyl-[acyl-carrier protein] + NADP+  (cytosol)
   Genes: 525379.3.peg.1514 or 525379.3.peg.613

15. 3-hydroxyacyl-[acyl-carrier-protein] dehydratase (n-C12:0), EC 4.2.1.59
   (R)-3-Hydroxydodecanoyl-[acyl-carrier protein] => H2O + trans-Dodec-2-enoyl-[acyl-carrier protein]  (cytosol)
   Genes: 525379.3.peg.1511

16. 12-methyl-tridecanoyl-ACPmalonyl-[acyl-carrier-protein] C-acyltransferase (decarboxylating), EC 2.3.1.41
   12-methyl-tridecanoyl-ACP + H+ + Malonyl-[acyl-carrier protein] => 14-methyl-3-oxo-pentadecanoyl-ACP + acyl carrier protein + CO2  (cytosol)
   Genes: 525379.3.peg.1513 and 525379.3.peg.1518

17. 14-methyl-3-oxo-pentadecanoyl-ACPNADP+ oxidoreductase, EC 1.1.1.100
   14-methyl-3-oxo-pentadecanoyl-ACP + H+ + NADPH <=> 14-methyl-3-hydroxy-pentadecanoyl-ACP + NADP+  (cytosol)
   Genes: 525379.3.peg.1514 or 525379.3.peg.613

18. 14-methyl-3-hydroxy-pentadecanoyl-ACP hydro-lyase, EC 4.2.1.59
   14-methyl-3-hydroxy-pentadecanoyl-ACP => 14-methyl-trans-pentadec-2-enoyl-ACP + H2O  (cytosol)
   Genes: 525379.3.peg.1511

19. 12-methyl-tetra-decanoyl-ACPmalonyl-[acyl-carrier-protein] C-acyltransferase (decarboxylating), EC 2.3.1.41
   12-methyl-tetra-decanoyl-ACP + H+ + Malonyl-[acyl-carrier protein] => 14-methyl-3-oxo-hexa-decanoyl-ACP + acyl carrier protein + CO2  (cytosol)
   Genes: 525379.3.peg.1513 and 525379.3.peg.1518

20. 14-methyl-3-oxo-hexa-decanoyl-ACPNADP+ oxidoreductase, EC 1.1.1.100
   14-methyl-3-oxo-hexa-decanoyl-ACP + H+ + NADPH <=> 14-methyl-3-hydroxy-hexa-decanoyl-ACP + NADP+  (cytosol)
   Genes: 525379.3.peg.1514 or 525379.3.peg.613

21. 14-methyl-3-hydroxy-hexa-decanoyl-ACP hydro-lyase, EC 4.2.1.59
   14-methyl-3-hydroxy-hexa-decanoyl-ACP => 14-methyl-trans-hexa-dec-2-enoyl-ACP + H2O  (cytosol)
   Genes: 525379.3.peg.1511

22. 13-methyl-tetra-decanoyl-ACPmalonyl-[acyl-carrier-protein] C-acyltransferase (decarboxylating), EC 2.3.1.41
   13-methyl-tetra-decanoyl-ACP + H+ + Malonyl-[acyl-carrier protein] => 15-methyl-3-oxo-hexa-decanoyl-ACP + acyl carrier protein + CO2  (cytosol)
   Genes: 525379.3.peg.1513 and 525379.3.peg.1518

23. 15-methyl-3-oxo-hexa-decanoyl-ACPNADP+ oxidoreductase, EC 1.1.1.100
   15-methyl-3-oxo-hexa-decanoyl-ACP + H+ + NADPH <=> 15-methyl-3-hydroxy-hexa-decanoyl-ACP + NADP+  (cytosol)
   Genes: 525379.3.peg.1514 or 525379.3.peg.613

24. 15-methyl-3-hydroxy-hexa-decanoyl-ACP hydro-lyase, EC 4.2.1.59
   15-methyl-3-hydroxy-hexa-decanoyl-ACP => 15-methyl-trans-hexa-dec-2-enoyl-ACP + H2O  (cytosol)
   Genes: 525379.3.peg.1511

25. 3-oxoacyl-[acyl-carrier-protein] synthase (n-C14:0), EC 2.3.1.41
   Dodecanoyl-ACP (n-C12:0ACP) + H+ + Malonyl-[acyl-carrier protein] => 3-Oxotetradecanoyl-[acyl-carrier protein] + acyl carrier protein + CO2  (cytosol)
   Genes: 525379.3.peg.1513 and 525379.3.peg.1518

26. 3-oxoacyl-[acyl-carrier-protein] reductase (n-C14:0), EC 1.1.1.100
   3-Oxotetradecanoyl-[acyl-carrier protein] + H+ + NADPH <=> (R)-3-Hydroxytetradecanoyl-[acyl-carrier protein] + NADP+  (cytosol)
   Genes: 525379.3.peg.1514 or 525379.3.peg.613

27. 3-hydroxyacyl-[acyl-carrier-protein] dehydratase (n-C14:0), EC 4.2.1.59
   (R)-3-Hydroxytetradecanoyl-[acyl-carrier protein] => H2O + trans-Tetradec-2-enoyl-[acyl-carrier protein]  (cytosol)
   Genes: 525379.3.peg.1511

28. 3-oxoacyl-[acyl-carrier-protein] synthase (n-C16:0), EC 2.3.1.41
   H+ + Malonyl-[acyl-carrier protein] + Myristoyl-ACP (n-C14:0ACP) => 3-Oxohexadecanoyl-[acyl-carrier protein] + acyl carrier protein + CO2  (cytosol)
   Genes: 525379.3.peg.1513 and 525379.3.peg.1518

29. 3-oxoacyl-[acyl-carrier-protein] reductase (n-C16:0), EC 1.1.1.100
   3-Oxohexadecanoyl-[acyl-carrier protein] + H+ + NADPH <=> R-3-hydroxypalmitoyl-[acyl-carrier protein] + NADP+  (cytosol)
   Genes: 525379.3.peg.1514 or 525379.3.peg.613

30. 3-hydroxyacyl-[acyl-carrier-protein] dehydratase (n-C16:0), EC 4.2.1.59
   R-3-hydroxypalmitoyl-[acyl-carrier protein] => H2O + trans-Hexadec-2-enoyl-[acyl-carrier protein]  (cytosol)
   Genes: 525379.3.peg.1511

31. 3-oxoacyl-[acyl-carrier-protein] synthase (n-C18:0), EC 2.3.1.41
   H+ + Malonyl-[acyl-carrier protein] + Palmitoyl-ACP (n-C16:0ACP) => 3-Oxooctadecanoyl-[acyl-carrier protein] + acyl carrier protein + CO2  (cytosol)
   Genes: 525379.3.peg.1513 and 525379.3.peg.1518

32. 3-oxoacyl-[acyl-carrier-protein] reductase (n-C18:0), EC 1.1.1.100
   3-Oxooctadecanoyl-[acyl-carrier protein] + H+ + NADPH <=> (R)-3-Hydroxyoctadecanoyl-[acyl-carrier protein] + NADP+  (cytosol)
   Genes: 525379.3.peg.1514 or 525379.3.peg.613

33. 3-hydroxyacyl-[acyl-carrier-protein] dehydratase (n-C18:0), EC 4.2.1.59
   (R)-3-Hydroxyoctadecanoyl-[acyl-carrier protein] => H2O + trans-octadec-2-enoyl-[acyl-carrier protein]  (cytosol)
   Genes: 525379.3.peg.1511

34. 2-methylpropionyl-ACPmalonyl-[acyl-carrier-protein] C-acyltransferase (decarboxylating), EC 2.3.1.41
   2-methylpropionyl-ACP,isobutyryl-ACP + H+ + Malonyl-[acyl-carrier protein] => 4-methyl-3-oxo-pentanoyl-ACP + acyl carrier protein + CO2  (cytosol)
   Genes: 525379.3.peg.1513 and 525379.3.peg.1518

35. 4-methyl-3-oxo-pentanoyl-ACPNADP+ oxidoreductase, EC 1.1.1.100
   4-methyl-3-oxo-pentanoyl-ACP + H+ + NADPH <=> 4-methyl-3-hydroxy-pentanoyl-ACP + NADP+  (cytosol)
   Genes: 525379.3.peg.1514 or 525379.3.peg.613

36. 4-methyl-3-hydroxy-pentanoyl-ACP hydro-lyase, EC 4.2.1.59
   4-methyl-3-hydroxy-pentanoyl-ACP => 4-methyl-trans-pent-2-enoyl-ACP + H2O  (cytosol)
   Genes: 525379.3.peg.1511

37. 3-methylbutanoyl-ACPmalonyl-[acyl-carrier-protein] C-acyltransferase (decarboxylating), EC 2.3.1.41
   3-methylbutanoyl-ACP,isovaleryl-ACP + H+ + Malonyl-[acyl-carrier protein] => 5-methyl-3-oxo-hexanoyl-ACP + acyl carrier protein + CO2  (cytosol)
   Genes: 525379.3.peg.1513 and 525379.3.peg.1518

38. 5-methyl-3-oxo-hexanoyl-ACPNADP+ oxidoreductase, EC 1.1.1.100
   5-methyl-3-oxo-hexanoyl-ACP + H+ + NADPH <=> 5-methyl-3-hydroxy-hexanoyl-ACP + NADP+  (cytosol)
   Genes: 525379.3.peg.1514 or 525379.3.peg.613

39. 5-methyl-3-hydroxy-hexanoyl-ACP hydro-lyase, EC 4.2.1.59
   5-methyl-3-hydroxy-hexanoyl-ACP => 5-methyl-trans-hex-2-enoyl-ACP + H2O  (cytosol)
   Genes: 525379.3.peg.1511

40. 4-methyl-3-oxo-hexanoyl-ACPmalonyl-[acyl-carrier-protein] C-acyltransferase (decarboxylating), EC 2.3.1.41
   2-methylbutanoyl-ACP,2-methylbutyryl-ACP + H+ + Malonyl-[acyl-carrier protein] => 4-methyl-3-oxo-hexanoyl-ACP + acyl carrier protein + CO2  (cytosol)
   Genes: 525379.3.peg.1513 and 525379.3.peg.1518

41. 4-methyl-3-oxo-hexanoyl-ACPNADP+ oxidoreductase, EC 1.1.1.100
   4-methyl-3-oxo-hexanoyl-ACP + H+ + NADPH <=> 4-methyl-3-hydroxy-hexanoyl-ACP + NADP+  (cytosol)
   Genes: 525379.3.peg.1514 or 525379.3.peg.613

42. 4-methyl-3-hydroxy-hexanoyl-ACP hydro-lyase, EC 4.2.1.59
   4-methyl-3-hydroxy-hexanoyl-ACP => 4-methyl-trans-hex-2-enoyl-ACP + H2O  (cytosol)
   Genes: 525379.3.peg.1511

43. 4-methyl-pentanoyl-ACPmalonyl-[acyl-carrier-protein] C-acyltransferase (decarboxylating), EC 2.3.1.41
   4-methyl-pentanoyl-ACP + H+ + Malonyl-[acyl-carrier protein] => 6-methyl-3-oxo-heptanoyl-ACP + acyl carrier protein + CO2  (cytosol)
   Genes: 525379.3.peg.1513 and 525379.3.peg.1518

44. 6-methyl-3-oxo-heptanoyl-ACPNADP+ oxidoreductase, EC 1.1.1.100
   6-methyl-3-oxo-heptanoyl-ACP + H+ + NADPH <=> 6-methyl-3-hydroxy-heptanoyl-ACP + NADP+  (cytosol)
   Genes: 525379.3.peg.1514 or 525379.3.peg.613

45. 6-methyl-3-hydroxy-heptanoyl-ACP hydro-lyase, EC 4.2.1.59
   6-methyl-3-hydroxy-heptanoyl-ACP => 6-methyl-trans-hept-2-enoyl-ACP + H2O  (cytosol)
   Genes: 525379.3.peg.1511

46. 4-methyl-hexanoyl-ACPmalonyl-[acyl-carrier-protein] C-acyltransferase (decarboxylating), EC 2.3.1.41
   4-methyl-hexanoyl-ACP + H+ + Malonyl-[acyl-carrier protein] => 6-methyl-3-oxo-octanoyl-ACP + acyl carrier protein + CO2  (cytosol)
   Genes: 525379.3.peg.1513 and 525379.3.peg.1518

47. 6-methyl-3-oxo-octanoyl-ACPNADP+ oxidoreductase, EC 1.1.1.100
   6-methyl-3-oxo-octanoyl-ACP + H+ + NADPH <=> 6-methyl-3-hydroxy-octanoyl-ACP + NADP+  (cytosol)
   Genes: 525379.3.peg.1514 or 525379.3.peg.613

48. 6-methyl-3-hydroxy-octanoyl-ACP hydro-lyase, EC 4.2.1.59
   6-methyl-3-hydroxy-octanoyl-ACP => 6-methyl-trans-oct-2-enoyl-ACP + H2O  (cytosol)
   Genes: 525379.3.peg.1511

49. 5-methyl-hexanoyl-ACPmalonyl-[acyl-carrier-protein] C-acyltransferase (decarboxylating), EC 2.3.1.41
   5-methyl-hexanoyl-ACP + H+ + Malonyl-[acyl-carrier protein] => 7-methyl-3-oxo-octanoyl-ACP + acyl carrier protein + CO2  (cytosol)
   Genes: 525379.3.peg.1513 and 525379.3.peg.1518

50. 7-methyl-3-oxo-octanoyl-ACPNADP+ oxidoreductase, EC 1.1.1.100
   7-methyl-3-oxo-octanoyl-ACP + H+ + NADPH <=> 7-methyl-3-hydroxy-octanoyl-ACP + NADP+  (cytosol)
   Genes: 525379.3.peg.1514 or 525379.3.peg.613

51. 7-methyl-3-hydroxy-octanoyl-ACP hydro-lyase, EC 4.2.1.59
   7-methyl-3-hydroxy-octanoyl-ACP => 7-methyl-trans-oct-2-enoyl-ACP + H2O  (cytosol)
   Genes: 525379.3.peg.1511

52. 3-oxoacyl-[acyl-carrier-protein] synthase (n-C6:0), EC 2.3.1.41
   Butyryl-ACP (n-C4:0ACP) + H+ + Malonyl-[acyl-carrier protein] => 3-Oxohexanoyl-[acyl-carrier protein] + acyl carrier protein + CO2  (cytosol)
   Genes: 525379.3.peg.1513 and 525379.3.peg.1518

53. 3-oxoacyl-[acyl-carrier-protein] reductase (n-C6:0), EC 1.1.1.100
   3-Oxohexanoyl-[acyl-carrier protein] + H+ + NADPH <=> (R)-3-Hydroxyhexanoyl-[acyl-carrier protein] + NADP+  (cytosol)
   Genes: 525379.3.peg.1514 or 525379.3.peg.613

54. 3-hydroxyacyl-[acyl-carrier-protein] dehydratase (n-C6:0), EC 4.2.1.59
   (R)-3-Hydroxyhexanoyl-[acyl-carrier protein] => H2O + trans-Hex-2-enoyl-[acyl-carrier protein]  (cytosol)
   Genes: 525379.3.peg.1511

55. 6-methyl-heptanoyl-ACPmalonyl-[acyl-carrier-protein] C-acyltransferase (decarboxylating), EC 2.3.1.41
   6-methyl-heptanoyl-ACP + H+ + Malonyl-[acyl-carrier protein] => 8-methyl-3-oxo-nonanoyl-ACP + acyl carrier protein + CO2  (cytosol)
   Genes: 525379.3.peg.1513 and 525379.3.peg.1518

56. 8-methyl-3-oxo-nonanoyl-ACPNADP+ oxidoreductase, EC 1.1.1.100
   8-methyl-3-oxo-nonanoyl-ACP + H+ + NADPH <=> 8-methyl-3-hydroxy-nonanoyl-ACP + NADP+  (cytosol)
   Genes: 525379.3.peg.1514 or 525379.3.peg.613

57. 8-methyl-3-hydroxy-nonanoyl-ACP hydro-lyase, EC 4.2.1.59
   8-methyl-3-hydroxy-nonanoyl-ACP => 8-methyl-trans-non-2-enoyl-ACP + H2O  (cytosol)
   Genes: 525379.3.peg.1511

58. 6-methyl-octanoyl-ACPmalonyl-[acyl-carrier-protein] C-acyltransferase (decarboxylating), EC 2.3.1.41
   6-methyl-octanoyl-ACP + H+ + Malonyl-[acyl-carrier protein] => 8-methyl-3-oxo-decanoyl-ACP + acyl carrier protein + CO2  (cytosol)
   Genes: 525379.3.peg.1513 and 525379.3.peg.1518

59. 8-methyl-3-oxo-decanoyl-ACPNADP+ oxidoreductase, EC 1.1.1.100
   8-methyl-3-oxo-decanoyl-ACP + H+ + NADPH <=> 8-methyl-3-hydroxy-decanoyl-ACP + NADP+  (cytosol)
   Genes: 525379.3.peg.1514 or 525379.3.peg.613

60. 8-methyl-3-hydroxy-decanoyl-ACP hydro-lyase, EC 4.2.1.59
   8-methyl-3-hydroxy-decanoyl-ACP => 8-methyl-trans-dec-2-enoyl-ACP + H2O  (cytosol)
   Genes: 525379.3.peg.1511

61. 7-methyl-octanoyl-ACPmalonyl-[acyl-carrier-protein] C-acyltransferase (decarboxylating), EC 2.3.1.41
   7-methyl-octanoyl-ACP + H+ + Malonyl-[acyl-carrier protein] => 9-methyl-3-oxo-decanoyl-ACP + acyl carrier protein + CO2  (cytosol)
   Genes: 525379.3.peg.1513 and 525379.3.peg.1518

62. 9-methyl-3-oxo-decanoyl-ACPNADP+ oxidoreductase, EC 1.1.1.100
   9-methyl-3-oxo-decanoyl-ACP + H+ + NADPH <=> 9-methyl-3-hydroxy-decanoyl-ACP + NADP+  (cytosol)
   Genes: 525379.3.peg.1514 or 525379.3.peg.613

63. 9-methyl-3-hydroxy-decanoyl-ACP hydro-lyase, EC 4.2.1.59
   9-methyl-3-hydroxy-decanoyl-ACP => 9-methyl-trans-dec-2-enoyl-ACP + H2O  (cytosol)
   Genes: 525379.3.peg.1511

64. 3-oxoacyl-[acyl-carrier-protein] synthase (n-C8:0), EC 2.3.1.41
   H+ + Hexanoyl-ACP (n-C6:0ACP) + Malonyl-[acyl-carrier protein] => 3-Oxooctanoyl-[acyl-carrier protein] + acyl carrier protein + CO2  (cytosol)
   Genes: 525379.3.peg.1513 and 525379.3.peg.1518

65. 3-oxoacyl-[acyl-carrier-protein] reductase (n-C8:0), EC 1.1.1.100
   3-Oxooctanoyl-[acyl-carrier protein] + H+ + NADPH <=> (R)-3-Hydroxyoctanoyl-[acyl-carrier protein] + NADP+  (cytosol)
   Genes: 525379.3.peg.1514 or 525379.3.peg.613

66. 3-hydroxyacyl-[acyl-carrier-protein] dehydratase (n-C8:0), EC 4.2.1.59
   (R)-3-Hydroxyoctanoyl-[acyl-carrier protein] => H2O + trans-Oct-2-enoyl-[acyl-carrier protein]  (cytosol)
   Genes: 525379.3.peg.1511

67. 8-methyl-decanoyl-ACPmalonyl-[acyl-carrier-protein] C-acyltransferase (decarboxylating), EC 2.3.1.41
   8-methyl-decanoyl-ACP + H+ + Malonyl-[acyl-carrier protein] => 10-methyl-3-oxo-dodecanoyl-ACP + acyl carrier protein + CO2  (cytosol)
   Genes: 525379.3.peg.1513 and 525379.3.peg.1518

68. 10-methyl-3-oxo-dodecanoyl-ACPNADP+ oxidoreductase, EC 1.1.1.100
   10-methyl-3-oxo-dodecanoyl-ACP + H+ + NADPH <=> 10-methyl-3-hydroxy-dodecanoyl-ACP + NADP+  (cytosol)
   Genes: 525379.3.peg.1514 or 525379.3.peg.613

69. 10-methyl-3-hydroxy-dodecanoyl-ACP hydro-lyase, EC 4.2.1.59
   10-methyl-3-hydroxy-dodecanoyl-ACP => 10-methyl-trans-dodec-2-enoyl-ACP + H2O  (cytosol)
   Genes: 525379.3.peg.1511

70. 8-methyl-nonanoyl-ACPmalonyl-[acyl-carrier-protein] C-acyltransferase (decarboxylating), EC 2.3.1.41
   8-methyl-nonanoyl-ACP + H+ + Malonyl-[acyl-carrier protein] => 10-methyl-3-oxo-undecanoyl-ACP + acyl carrier protein + CO2  (cytosol)
   Genes: 525379.3.peg.1513 and 525379.3.peg.1518

71. 10-methyl-3-oxo-undecanoyl-ACPNADP+ oxidoreductase, EC 1.1.1.100
   10-methyl-3-oxo-undecanoyl-ACP + H+ + NADPH <=> 10-methyl-3-hydroxy-undecanoyl-ACP + NADP+  (cytosol)
   Genes: 525379.3.peg.1514 or 525379.3.peg.613

72. 10-methyl-3-hydroxy-undecanoyl-ACP hydro-lyase, EC 4.2.1.59
   10-methyl-3-hydroxy-undecanoyl-ACP => 10-methyl-trans-undec-2-enoyl-ACP + H2O  (cytosol)
   Genes: 525379.3.peg.1511

73. 9-methyl-decanoyl-ACPmalonyl-[acyl-carrier-protein] C-acyltransferase (decarboxylating), EC 2.3.1.41
   9-methyl-decanoyl-ACP + H+ + Malonyl-[acyl-carrier protein] => 11-methyl-3-oxo-dodecanoyl-ACP + acyl carrier protein + CO2  (cytosol)
   Genes: 525379.3.peg.1513 and 525379.3.peg.1518

74. 11-methyl-3-oxo-dodecanoyl-ACPNADP+ oxidoreductase, EC 1.1.1.100
   11-methyl-3-oxo-dodecanoyl-ACP + H+ + NADPH <=> 11-methyl-3-hydroxy-dodecanoyl-ACP + NADP+  (cytosol)
   Genes: 525379.3.peg.1514 or 525379.3.peg.613

75. 11-methyl-3-hydroxy-dodecanoyl-ACP hydro-lyase, EC 4.2.1.59
   11-methyl-3-hydroxy-dodecanoyl-ACP => 11-methyl-trans-dodec-2-enoyl-ACP + H2O  (cytosol)
   Genes: 525379.3.peg.1511

76. beta-ketoacyl-ACP synthase, EC 2.3.1.41
   Acetyl-ACP + H+ + Malonyl-[acyl-carrier protein] => acyl carrier protein + Acetoacetyl-ACP + CO2  (cytosol)
   Genes: 525379.3.peg.1513 and 525379.3.peg.1518

77. 3-oxoacyl-[acyl-carrier-protein] reductase (n-C4:0), EC 1.1.1.100
   Acetoacetyl-ACP + H+ + NADPH <=> (3R)-3-Hydroxyacyl-[acyl-carrier protein] + NADP+  (cytosol)
   Genes: 525379.3.peg.1514 or 525379.3.peg.613

78. 3-hydroxyacyl-[acyl-carrier-protein] dehydratase (n-C4:0), EC 4.2.1.59
   (3R)-3-Hydroxyacyl-[acyl-carrier protein] => But-2-enoyl-[acyl-carrier protein] + H2O  (cytosol)
   Genes: 525379.3.peg.1511

Genes: 525379.3.peg.1511, 525379.3.peg.1514, 525379.3.peg.613, 525379.3.peg.1513, 525379.3.peg.1518